One subsystem of Stanieria-Cyanosphaera (paromita98/RECONSTRUCTION-OF-GENOME-SCALE-METABOLIC-MODEL), a genome-scale metabolic model of Stanieria cyanosphaera: 6 reactions and 2 genes.

1. L-Tryptophan:2-oxoglutarate aminotransferase, EC 2.6.1.1, 2.6.1.57, 2.6.1.27
   2-Oxoglutarate + L-Tryptophan <-> L-Glutamate + Indolepyruvate  (cytosol)
   Genes: NC_019748_1_1946043_1944889
   KEGG R00684; MetaNetX MNXR104947

2. L-Phenylalanine:2-oxoglutarate aminotransferase, EC 2.6.1.1, 2.6.1.57, 2.6.1.27
   2-Oxoglutarate + L-Phenylalanine <-> L-Glutamate + Phenylpyruvate  (cytosol)
   Genes: NC_019748_1_1946043_1944889 or NC_019748_1_3324327_3325463
   MetaNetX MNXR102631

3. 5-Hydroxy-L-tryptophan:2-oxoglutarate aminotransferase, EC 2.6.1.1, 2.6.1.57, 2.6.1.27
   2-Oxoglutarate + 5-Hydroxy-L-tryptophan <-> L-Glutamate + 5-Hydroxyindolepyruvate  (cytosol)
   Genes: NC_019748_1_1946043_1944889
   MetaNetX MNXR107675

4. L-arogenate hydro-lyase (decarboxylating; L-phenylalanine-forming), EC 4.2.1.51
   H+ + Pretyrosine -> H2O + CO2 + L-Phenylalanine  (cytosol)
   KEGG R00691; MetaNetX MNXR95958

5. Chorismate pyruvatemutase, EC 5.4.99.5
   Chorismate -> Prephenate  (cytosol)
   KEGG R01715; MetaNetX MNXR96708

6. prephenate hydro-lyase (decarboxylating; phenylpyruvate-forming), EC 4.2.1.51
   H+ + Prephenate -> H2O + CO2 + Phenylpyruvate  (cytosol)
   MetaNetX MNXR103123

Genes: NC_019748_1_1946043_1944889, NC_019748_1_3324327_3325463

Subsystem: L-phenylalanine biosynthesis I